SRR22360839_bin.3 (ParkinsonLab/Chicken_microbiome): trehalose degradation II (cytosolic)
Organism: an organism or community that the file does not name
3 reactions and 1 gene.

reaction | equation | compartment | EC | gene rule | PMID
rxn00216_c0: ATP:D-glucose 6-phosphotransferase | ATP + D-Glucose → H+ + ADP + D-glucose-6-phosphate | cytosol | 2.7.1.1, 2.7.1.2 | k141_126663_825_1 | -
rxn01169_c0: ATP:beta-D-glucose 6-phosphotransferase | ATP + beta-D-Glucose → H+ + ADP + beta-D-Glucose 6-phosphate | cytosol | 2.7.1.1, 2.7.1.2 | k141_126663_825_1 | -
rxn15249_c0: ATP:alpha-D-glucose 6-phosphotransferase | ATP + ALPHA-D-GLUCOSE → H+ + ADP + 6-O-phosphonato-alpha-D-glucopyranose | cytosol | 2.7.1.1, 2.7.1.2 | k141_126663_825_1 | -